One subsystem of Path2Models BMID000000140621, a genome-scale metabolic model of Azorhizobium caulinodans (strain ATCC 43989 / DSM 5975 / ORS 571): 13 reactions and 13 genes.
The model assigns no subsystems; reactions are grouped by the KEGG pathway of their KEGG reaction, so a group may be only a fragment of its pathway. Arrows are two-way because the pipeline did not curate directions.

reaction | equation | compartment | EC | gene rule | PMID
3-chlorocatechol:oxygen 1,2-oxidoreductase (decyclizing) | H(+) + 3-Chloro-2-hydroxymuconic semialdehyde <-> 3-chlorocatechol + dioxygen | intracellular | 1.13.11.39 | AZC_2880 | -
catechol:oxygen 1,2-oxidoreductase | 2 H(+) + 2-chloro-cis,cis-muconate(2-) <-> 3-chlorocatechol + dioxygen | intracellular | 1.13.11.1 | MetaCyc_GJF3_1429_MONOMER | -
Benzene-1,2,4-triol:oxygen 1,2-oxidoreductase (decyclizing) | 2 H(+) + maleylacetate <-> dioxygen + benzene-1,2,4-triol | intracellular | 1.13.11.37 | AZC_1414 | -
R04258 | 2 H(+) + 3-chloro-cis,cis-muconate(2-) <-> 4-chlorocatechol + dioxygen | intracellular | 1.13.11.1 | MetaCyc_GJF3_1429_MONOMER | -
4-carboxymethylenebut-2-en-4-olide lactonohydrolase | H2O + trans-dienelactone <-> H(+) + maleylacetate | intracellular | 3.1.1.45 | AZC_0916 or AZC_3434 or MetaCyc_GJF3_930_MONOMER or MetaCyc_GJF3_1002_MONOMER or MetaCyc_GJF3_1906_MONOMER or MetaCyc_GJF3_3472_MONOMER | -
4-Carboxymethylenebut-2-en-4-olide lactonohydrolase | H2O + 4-carboxylatomethylenebut-2-en-4-olide <-> H(+) + maleylacetate | intracellular | 3.1.1.45 | AZC_0916 or AZC_3434 or MetaCyc_GJF3_930_MONOMER or MetaCyc_GJF3_1002_MONOMER or MetaCyc_GJF3_1906_MONOMER or MetaCyc_GJF3_3472_MONOMER | -
4-carboxymethylenebut-2-en-4-olide lactonohydrolase | H2O + 2,5-dichloro-trans-dienelactone <-> H(+) + 2,5-dichloro-4-oxohex-2-enedioate(2-) | intracellular | 3.1.1.45 | AZC_0916 or AZC_3434 | -
R05511 | H2O + cis-2-chloro-4-carboxylatomethylenebut-2-en-1,4-olide <-> H(+) + 2-chloromaleylacetate | intracellular | 3.1.1.45 | AZC_0916 or AZC_3434 | -
R05390 | H(+) + 3-chloro-cis,cis-muconate(2-) <-> CO(2) + Cl(-) + protoanemonin | intracellular | 5.5.1.1 | AZC_0819 | -
Protoanemonin lactonohydrolase | H2O + protoanemonin <-> H(+) + cis-Acetylacrylate | intracellular | 3.1.1.45 | AZC_0916 or AZC_3434 | -
Chloroacetic acid halidohydrolase | H(+) + glycolate + Cl(-) <-> chloroacetate + H2O | intracellular | 3.8.1.10, 3.8.1.2, 3.8.1.3, 3.8.1.9 | AZC_2387 or AZC_2033 | -
2,3,5-trichlorodienelactone lactonohydrolase | H2O + 2,3,5-Trichlorodienelactone <-> H(+) + 2,3,5-trichloromaleylacetic acid | intracellular | 3.1.1.45 | AZC_0916 or AZC_3434 | -
2-Chloro-2,5-dihydro-5-oxofuran-2-acetate lyase (decyclizing) | H(+) + 3-chloro-cis,cis-muconate(2-) <-> (2-chloro-5-oxo-2,5-dihydro-2-furyl)acetate | intracellular | 5.5.1.7 | MetaCyc_GJF3_829_MONOMER | -

Subsystem: Chlorocyclohexane and chlorobenzene degradation